Glycine, serine and threonine metabolism in Lactiplantibacillus plantarum
Subsystem of Lactobacillus plantarum strain L. plantarum A6 (Tjmoutinho/Lactobacillus), a genome-scale metabolic model of Lactiplantibacillus plantarum. It holds 20 reactions and 30 genes.
The model file names no subsystems; reactions are grouped by the subsystem or pathway that their identifiers have in BiGG, VMH, KEGG or MetaCyc, so a group may be only a fragment of its pathway.

reaction | equation | compartment | EC | gene rule | PMID
rxn00337_c: ATP:L-aspartate 4-phosphotransferase | ATP + L-Aspartate <=> ADP + 4-Phospho-L-aspartate | cytosol | 2.7.2.4 | (1590_._625_._peg_._2095 or 1590_._625_._peg_._958) or 1590_._625_._peg_._588 | -
rxn01643_c: L-Aspartate-4-semialdehyde:NADP+ oxidoreductase (phosphorylating) | NADPH + H+ + 4-Phospho-L-aspartate => NADP + Phosphate + L-Aspartate4-semialdehyde | cytosol | 1.2.1.11 | 1590_._625_._peg_._2296 or 1590_._625_._peg_._2296 | -
rxn01301_c: L-Homoserine:NAD+ oxidoreductase | NAD + L-Homoserine <=> NADH + H+ + L-Aspartate4-semialdehyde | cytosol | 1.1.1.3 | (1590_._625_._peg_._2266 or 1590_._625_._peg_._628) or (1590_._625_._peg_._2266 or 1590_._625_._peg_._628) | -
rxn01302_c: L-Homoserine:NADP+ oxidoreductase | NADP + L-Homoserine <=> NADPH + H+ + L-Aspartate4-semialdehyde | cytosol | 1.1.1.3 | (1590_._625_._peg_._2266 or 1590_._625_._peg_._628) or (1590_._625_._peg_._2266 or 1590_._625_._peg_._628) | -
rxn01102_c: ATP:(R)-glycerate 3-phosphotransferase | ATP + Glycerate <=> ADP + H+ + 3-Phosphoglycerate | cytosol | 2.7.1.31 | 1590_._625_._peg_._2845 or 1590_._625_._peg_._3445 | -
rxn01101_c: 3-Phospho-D-glycerate:NAD+ 2-oxidoreductase | NAD + 3-Phosphoglycerate <=> NADH + H+ + 3-Phosphonooxypyruvate | cytosol | 1.1.1.95 | 1590_._625_._peg_._2480 or 1590_._625_._peg_._300 or 1590_._625_._peg_._3486 or 1590_._625_._peg_._82 | -
rxn02914_c: 3-Phosphoserine:2-oxoglutarate aminotransferase | 2-Oxoglutarate + phosphoserine <=> L-Glutamate + 3-Phosphonooxypyruvate | cytosol | 2.6.1.52 | 1590_._625_._peg_._301 | -
rxn01013_c: D-Glycerate:NADP+ 2-oxidoreductase | NADP + Glycerate <=> NADPH + H+ + Hydroxypyruvate | cytosol | 1.1.1.79, 1.1.1.81 | 1590_._625_._peg_._772 or 1590_._625_._peg_._772 | -
rxn01011_c: D-Glycerate:NAD+ 2-oxidoreductase | NAD + Glycerate <=> NADH + H+ + Hydroxypyruvate | cytosol | 1.1.1.26, 1.1.1.29, 1.1.1.81 | 1590_._625_._peg_._772 or 1590_._625_._peg_._772 or 1590_._625_._peg_._772 | -
rxn01300_c: ATP:L-homoserine O-phosphotransferase | ATP + L-Homoserine <=> ADP + H+ + O-Phospho-L-homoserine | cytosol | 2.7.1.39 | 1590_._625_._peg_._629 | -
rxn01069_c: O-phospho-L-homoserine phosphate-lyase (adding water;L-threonine-forming) | H2O + O-Phospho-L-homoserine => Phosphate + L-Threonine | cytosol | 4.2.3.1, 4.2.99.2 | 1590_._625_._peg_._2450 | -
rxn12191_c: rxn12191 | NADP + Choline <=> NADPH + H+ + Betaine aldehyde | cytosol | 1.1.1.-, 1.1.1.1 | 1590_._625_._peg_._1523 or 1590_._625_._peg_._2561 or 1590_._625_._peg_._2720 or 1590_._625_._peg_._3113 or 1590_._625_._peg_._417 | -
rxn10770_c: choline dehydrogenase | NAD + Choline <=> NADH + H+ + Betaine aldehyde | cytosol | 1.1.1.1 | 1590_._625_._peg_._1523 or 1590_._625_._peg_._2561 or 1590_._625_._peg_._2720 or 1590_._625_._peg_._3113 or 1590_._625_._peg_._417 | -
rxn00742_c: L-cystathionine cysteine-lyase (deaminating; 2-oxobutanoate-forming) | H2O + Cystathionine => NH3 + L-Cysteine + 2-Oxobutyrate | cytosol | 4.4.1.1 | 1590_._625_._peg_._347 | -
rxn05909_c: L-serine hydro-lyase (adding hydrogen sulfide, L-cysteine-forming) | L-Serine + H+ + H2S <=> H2O + L-Cysteine | cytosol | 4.2.1.22 | 1590_._625_._peg_._348 | -
rxn00166_c: D-serine ammonia-lyase | D-Serine => NH3 + Pyruvate | cytosol | 4.3.1.18 | 1590_._625_._peg_._2468 | -
rxn00165_c: L-serine ammonia-lyase | L-Serine => NH3 + Pyruvate | cytosol | 4.2.1.13, 4.3.1.17, 4.3.1.19 | 1590_._625_._peg_._562 and 1590_._625_._peg_._563 | -
rxn00692_c: 5,10-Methylenetetrahydrofolate:glycine hydroxymethyltransferase | H2O + Glycine + 5-10-Methylenetetrahydrofolate <=> L-Serine + Tetrahydrofolate | cytosol | 2.1.2.1 | 1590_._625_._peg_._2152 | -
rxn01964_c: L-serine hydro-lyase [adding 1-C-(indol-3-yl)glycerol 3-phosphate; L-tryptophan and glyceraldehyde-3-phosphate-forming] | L-Serine + Indoleglycerol phosphate => H2O + L-Tryptophan + Glyceraldehyde3-phosphate | cytosol | 4.2.1.20 | 1590_._625_._peg_._1517 and 1590_._625_._peg_._1518 | -
rxn06600_c: S-aminomethyldihydrolipoylprotein:(6S)-tetrahydrofolate aminomethyltransferase (ammonia-forming) | Tetrahydrofolate + S-Aminomethyldihydrolipoylprotein => NH3 + 5-10-Methylenetetrahydrofolate + Dihydrolipolprotein | cytosol | 2.1.2.10 | 1590_._625_._peg_._2415 | -

Genes: 1590_._625_._peg_._562, 1590_._625_._peg_._563, 1590_._625_._peg_._2095, 1590_._625_._peg_._958, 1590_._625_._peg_._588, 1590_._625_._peg_._2845, 1590_._625_._peg_._3445, 1590_._625_._peg_._2152, 1590_._625_._peg_._2266, 1590_._625_._peg_._628, 1590_._625_._peg_._2296, 1590_._625_._peg_._772, 1590_._625_._peg_._629, 1590_._625_._peg_._1523, 1590_._625_._peg_._2561, 1590_._625_._peg_._2720, 1590_._625_._peg_._3113, 1590_._625_._peg_._417, 1590_._625_._peg_._2450, 1590_._625_._peg_._348, 1590_._625_._peg_._2480, 1590_._625_._peg_._300, 1590_._625_._peg_._3486, 1590_._625_._peg_._82, 1590_._625_._peg_._2415, 1590_._625_._peg_._347, 1590_._625_._peg_._2468, 1590_._625_._peg_._1517, 1590_._625_._peg_._1518, 1590_._625_._peg_._301